One subsystem of AGORA2 Acinetobacter guillouiae CIP 63 46, a genome-scale metabolic model of Acinetobacter guillouiae CIP 63 46, version 2.01: 18 reactions and 4 genes.

- L-alanyl-L-aspartate + H2O ⇌ L-alanine + L-aspartate in the cytosol. Hydrolysis of L-alanyl-L-aspartate (EC 3.4.11.23), encoded by (F981_RS12445 or F981_RS06205) or F981_RS03335 or F981_RS06670. MetaNetX MNXR63966.
- L-alanyl-L-glutamine + H2O ⇌ L-alanine + L-glutamine in the cytosol. Hydrolysis of L-alanyl-L-glutamine (EC 3.4.11.23), encoded by (F981_RS12445 or F981_RS06205) or F981_RS03335 or F981_RS06670. MetaNetX MNXR63967.
- L-alanyl-L-glutamate + H2O ⇌ L-alanine + L-glutamate in the cytosol. Hydrolysis of L-alanyl-L-glutamate (EC 3.4.11.23), encoded by (F981_RS06205 or F981_RS12445) or F981_RS03335 or F981_RS06670. MetaNetX MNXR46338.
- L-alanylglycine + H2O ⇌ L-alanine + Glycine in the cytosol. Hydrolysis of L-alanylglycine (EC 3.4.11.23), encoded by (F981_RS06205 or F981_RS12445) or F981_RS03335 or F981_RS06670. MetaNetX MNXR63968.
- L-alanyl-L-histidine + H2O ⇌ L-alanine + L-histidine in the cytosol. Hydrolysis of L-alanyl-L-histidine (EC 3.4.11.23), encoded by (F981_RS06205 or F981_RS12445) or F981_RS03335 or F981_RS06670. MetaNetX MNXR63969.
- L-alanyl-L-leucine + H2O ⇌ L-alanine + L-leucine in the cytosol. Hydrolysis of L-alanyl-L-leucine (EC 3.4.11.23), encoded by (F981_RS06205 or F981_RS12445) or F981_RS03335 or F981_RS06670. MetaNetX MNXR14387.
- L-alanyl-L-threonine + H2O ⇌ L-alanine + L-threonine in the cytosol. Hydrolysis of L-alanyl-L-threonine (EC 3.4.11.23), encoded by (F981_RS06205 or F981_RS12445) or F981_RS03335 or F981_RS06670. MetaNetX MNXR80879.
- H2O + L-methionyl-L-alanine ⇌ L-alanine + L-methionine in the cytosol. Hydrolysis of L-methionyl-L-alanine (EC 3.4.11.23), encoded by (F981_RS12445 or F981_RS06205) or F981_RS03335 or F981_RS06670. MetaNetX MNXR80876.
- Glycyl-L-methionine + H2O ⇌ Glycine + L-methionine in the cytosol. Hydrolysis of Glycyl-L-methionine (EC 3.4.11.23), encoded by (F981_RS12445 or F981_RS06205) or F981_RS03335 or F981_RS06670. MetaNetX MNXR63965.
- Glycyl-L-asparagine + H2O ⇌ L-asparagine + Glycine in the cytosol. Hydrolysis of Glycyl-L-asparagine (EC 3.4.11.23), encoded by (F981_RS12445 or F981_RS06205) or F981_RS03335 or F981_RS06670. MetaNetX MNXR63971.
- Glycyl-L-aspartate + H2O ⇌ L-aspartate + Glycine in the cytosol. Hydrolysis of Glycyl-L-aspartate (EC 3.4.11.23), encoded by (F981_RS06205 or F981_RS12445) or F981_RS03335 or F981_RS06670. MetaNetX MNXR63975.
- Glycyl-L-glutamine + H2O ⇌ L-glutamine + Glycine in the cytosol. Hydrolysis of Glycyl-L-glutamine (EC 3.4.11.23), encoded by (F981_RS12445 or F981_RS06205) or F981_RS03335 or F981_RS06670. MetaNetX MNXR63972.
- Glycyl-L-glutamate + H2O ⇌ L-glutamate + Glycine in the cytosol. Hydrolysis of Glycyl-L-glutamate (EC 3.4.11.23), encoded by (F981_RS12445 or F981_RS06205) or F981_RS03335 or F981_RS06670. MetaNetX MNXR63973.
- Glycylleucine + H2O ⇌ Glycine + L-leucine in the cytosol. Hydrolysis of Glycylleucine (EC 3.4.11.2), encoded by (F981_RS06205 or F981_RS12445) or F981_RS03335 or F981_RS06670. MetaNetX MNXR100349.
- Glycylphenylalanine + H2O ⇌ Glycine + L-phenylalanine in the cytosol. Hydrolysis of Glycylphenylalanine (EC 3.4.11.2), encoded by (F981_RS12445 or F981_RS06205) or F981_RS03335 or F981_RS06670. MetaNetX MNXR100357.
- Glycylproline + H2O ⇌ Glycine + L-proline in the cytosol. Hydrolysis of Prolylglycine (EC 3.4.13.18), encoded by (F981_RS12445 or F981_RS06205) or F981_RS03335 or F981_RS06670. MetaNetX MNXR100360.
- Glycyl-L-tyrosine + H2O ⇌ Glycine + L-tyrosine in the cytosol. Hydrolysis of Glycyl-L-tyrosine (EC 3.4.11.23), encoded by (F981_RS06205 or F981_RS12445) or F981_RS03335 or F981_RS06670. MetaNetX MNXR29607.
- Gly-Cys + H2O → L-cysteine + Glycine in the cytosol. Gly-Cys aminopeptidase, encoded by (F981_RS12445 or F981_RS06205) or F981_RS03335 or F981_RS06670. MetaNetX MNXR29604.

Subsystem: Peptide metabolism